A KEGG organism pathway
Organism: Neisseria meningitidis alpha710 (serogroup B) (Prokaryotes > Bacteria > Betaproteobacteria > Neisseria)
Derived from the reference map by orthology, which does not show that the pathway is active here.

Interactions and regulation (reference wiring, genes placed by orthology):
- Key: -> activation, -| inhibition, => induced expression, =| repressed expression, --- binding, -+- dissociation, ..> indirect effect, -/- lost interaction, ... state change.
- NMBB_2348 [ptsI] -> NMBB_2349 [ptsH] (phosphorylation)
- NMBB_2349 [ptsH] -> NMBB_2350 [manXa] (phosphorylation)
- NMBB_2350 [manXa] is linked to D-Mannose 6-phosphate (relation type not given)
- D-Mannose is linked to NMBB_2350 [manXa] (relation type not given)
- Nitrogen is linked to ptsN (relation type not given)

Genes:
- NMBB_2348: phosphoenolpyruvate-protein phosphotransferase [K08483; EC 2.7.3.9]
- NMBB_2349: sugar transport PTS system phosphocarrier protein HPR [K02784]
- NMBB_2350: sugar transport PTS system IIA component [K02793; EC 2.7.1.191]
- ptsN (NMBB_0831): ptsN; PTS system, nitrogen regulatory IIA protein [K02806; EC 2.7.1.-]

Name of this pathway: Phosphotransferase system (PTS) - Neisseria meningitidis alpha710 (serogroup B)
KEGG pathway nmp02060
Class: Environmental Information Processing > Membrane transport
